UTI89 (PaulineGHG/aucomana): guanosine nucleotides degradation II
Organism: an organism or community that the file does not name
4 reactions and 15 genes.

1. UDP-sugar hydrolase (5'-nucleotidase) (RXN-7609)
   GMP + H2O => phosphate + guanosine  (cytosol)
   Genes: (UTI89_C2573) or (UTI89_C5083) or (UTI89_C0508) or (UTI89_C4530 and UTI89_C4527 and UTI89_C4528) or (UTI89_C3115) or (UTI89_C0669)

2. guanosine hydrolase (RXN0-366)
   guanosine + H2O => D-ribofuranose + guanine  (cytosol)
   Genes: (UTI89_C0032) or (UTI89_C2436)

3. guanine deaminase (GUANINE-DEAMINASE-RXN)
   H+ + H2O + guanine => ammonium + xanthine  (cytosol)
   Genes: UTI89_C3268

4. xanthine dehydrogenase iron-sulfur binding subunit (RXN0-901)
   xanthine + H2O + NAD+ <=> urate + NADH + H+  (cytosol)
   Genes: (UTI89_C3251) or (UTI89_C3253) or (UTI89_C3252) or (UTI89_C3260)

Genes: UTI89_C3268, UTI89_C2573, UTI89_C5083, UTI89_C0508, UTI89_C4530, UTI89_C4527, UTI89_C4528, UTI89_C3115, UTI89_C0669, UTI89_C0032, UTI89_C2436, UTI89_C3251, UTI89_C3253, UTI89_C3252, UTI89_C3260